A KEGG organism pathway
Organism: Streptococcus gordonii (Prokaryotes > Bacteria > Bacilli > Streptococcus)
Derived from the reference map by orthology, which does not show that the pathway is active here.

## Reaction sequence 1
Step 1: alpha-D-Glucose => alpha-D-Glucose 6-phosphate. ATP + alpha-D-Glucose <=> ADP + alpha-D-Glucose 6-phosphate (R01786, EC 2.7.1.2). Catalysed by glucokinase: glcK (SGO_1144).
Step 2: alpha-D-Glucose 6-phosphate <=> D-Fructose 6-phosphate (R13199, EC 5.3.1.9). Catalysed by glucose-6-phosphate isomerase: pgi (SGO_0154).
Step 3: D-Fructose 6-phosphate => D-Fructose 1,6-bisphosphate. ATP + D-Fructose 6-phosphate <=> ADP + D-Fructose 1,6-bisphosphate (R00756, EC 2.7.1.11). Catalysed by 6-phosphofructokinase 1: SGO_1340.
Step 4: D-Fructose 1,6-bisphosphate <=> Glycerone phosphate + D-Glyceraldehyde 3-phosphate (R01068, EC 4.1.2.13). Catalysed by fructose-bisphosphate aldolase, class II: fba (SGO_1745).
Step 5: Glycerone phosphate <=> D-Glyceraldehyde 3-phosphate. D-Glyceraldehyde 3-phosphate <=> Glycerone phosphate (R01015, EC 5.3.1.1). Catalysed by triosephosphate isomerase (TIM): tpiA (SGO_0762).
Step 6: D-Glyceraldehyde 3-phosphate <=> 3-Phospho-D-glyceroyl phosphate. D-Glyceraldehyde 3-phosphate + Orthophosphate + NAD+ <=> 3-Phospho-D-glyceroyl phosphate + NADH + H+ (R01061, EC 1.2.1.12). Catalysed by glyceraldehyde 3-phosphate dehydrogenase (phosphorylating): gap (SGO_0207).
Step 7: 3-Phospho-D-glyceroyl phosphate <=> 3-Phospho-D-glycerate. ATP + 3-Phospho-D-glycerate <=> ADP + 3-Phospho-D-glyceroyl phosphate (R01512, EC 2.7.2.3). Catalysed by phosphoglycerate kinase: pgk (SGO_0209).
Step 8: 3-Phospho-D-glycerate <=> 2-Phospho-D-glycerate. 2-Phospho-D-glycerate <=> 3-Phospho-D-glycerate (R01518, EC 5.4.2.11). Catalysed by 2,3-bisphosphoglycerate-dependent phosphoglycerate mutase: gpmA (SGO_0704).
Step 9: 2-Phospho-D-glycerate <=> Phosphoenolpyruvate. 2-Phospho-D-glycerate <=> Phosphoenolpyruvate + H2O (R00658, EC 4.2.1.11). Catalysed by enolase 1/2/3: eno (SGO_1426).
Step 10: Phosphoenolpyruvate => Pyruvate. ATP + Pyruvate <=> ADP + Phosphoenolpyruvate (R00200, EC 2.7.1.40). Catalysed by pyruvate kinase: pyk (SGO_1339).

## Reaction sequence 2
Step 1: beta-D-Glucose 6-phosphate => D-Glucono-1,5-lactone 6-phosphate. beta-D-Glucose 6-phosphate + NADP+ <=> D-Glucono-1,5-lactone 6-phosphate + NADPH + H+ (R02736, EC 1.1.1.363, 1.1.1.49). Catalysed by glucose-6-phosphate 1-dehydrogenase: zwf (SGO_0788). Alternatively: beta-D-Glucose 6-phosphate + NAD+ <=> D-Glucono-1,5-lactone 6-phosphate + NADH + H+ (R10907, EC 1.1.1.363). Catalysed by glucose-6-phosphate 1-dehydrogenase: zwf.
Step 2: D-Glucono-1,5-lactone 6-phosphate => 6-Phospho-D-gluconate. D-Glucono-1,5-lactone 6-phosphate + H2O <=> 6-Phospho-D-gluconate (R02035, EC 3.1.1.31). Catalysed by 6-phosphogluconolactonase: SGO_1422.
Step 3: 6-Phospho-D-gluconate => D-Ribulose 5-phosphate. 6-Phospho-D-gluconate + NADP+ <=> D-Ribulose 5-phosphate + CO2 + NADPH + H+ (R01528, EC 1.1.1.44). Catalysed by 6-phosphogluconate dehydrogenase: gnd (SGO_0503). Alternatively: 6-Phospho-D-gluconate + NAD+ <=> D-Ribulose 5-phosphate + CO2 + NADH + H+ (R10221, EC 1.1.1.343). Catalysed by 6-phosphogluconate dehydrogenase: gnd.

## Reaction sequence 3
Step 1: Oxaloacetate + Acetyl-CoA <=> Citrate. Citrate + CoA <=> Acetyl-CoA + H2O + Oxaloacetate (R00351, EC 2.3.3.5). Catalysed by 2-methylcitrate synthase: citZ (SGO_1612).
Step 2: Citrate => Isocitrate. Citrate <=> cis-Aconitate + H2O (R01325, EC 4.2.1.3). Catalysed by aconitate hydratase A / 2-methylisocitrate dehydratase: acnA (SGO_1613). Then: Isocitrate <=> cis-Aconitate + H2O (R01900, EC 4.2.1.3). Catalysed by aconitate hydratase A / 2-methylisocitrate dehydratase: acnA. Alternatively: Citrate <=> Isocitrate (R01324, EC 4.2.1.3). Catalysed by aconitate hydratase A / 2-methylisocitrate dehydratase: acnA.
Step 3: Isocitrate => 2-Oxoglutarate. Isocitrate + NADP+ <=> Oxalosuccinate + NADPH + H+ (R01899, EC 1.1.1.42). Catalysed by isocitrate dehydrogenase: icd (SGO_1611). Then: Oxalosuccinate <=> 2-Oxoglutarate + CO2 (R00268, EC 1.1.1.42). Catalysed by isocitrate dehydrogenase: icd. Alternatively: Isocitrate + NADP+ <=> 2-Oxoglutarate + CO2 + NADPH + H+ (R00267, EC 1.1.1.42). Catalysed by isocitrate dehydrogenase: icd.

## Reaction sequence 4
Step 1: L-Serine => O-Acetyl-L-serine. L-Serine + Acetyl-CoA <=> O-Acetyl-L-serine + CoA (R00586, EC 2.3.1.30). Catalysed by serine O-acetyltransferase: cysE (SGO_0345).
Step 2: O-Acetyl-L-serine + Hydrogen sulfide => L-Cysteine. O-Acetyl-L-serine + Hydrogen sulfide <=> L-Cysteine + Acetate (R00897, EC 2.5.1.47). Catalysed by cysteine synthase: cysK (SGO_0606).

## Reaction sequence 5
Step 1: Acetyl-CoA <=> Acetyl phosphate. Acetyl-CoA + Orthophosphate <=> CoA + Acetyl phosphate (R00230, EC 2.3.1.8). Catalysed by phosphate acetyltransferase: pta (SGO_1219).
Step 2: Acetyl phosphate <=> Acetate. ATP + Acetate <=> ADP + Acetyl phosphate (R00315, EC 2.7.2.1). Catalysed by acetate kinase: ackA (SGO_1916).

## Reaction sequence 6 (genes listed for only part of it)
Step 1: beta-D-Glucose 6-phosphate => D-Glucono-1,5-lactone 6-phosphate. Reaction R02736 (zwf), as in step 1 of reaction sequence 2. Alternatively: Reaction R10907 (zwf), as in step 1 of reaction sequence 2.
Step 2: D-Glucono-1,5-lactone 6-phosphate => 6-Phospho-D-gluconate. Reaction R02035 (SGO_1422), as in step 2 of reaction sequence 2.
Step 3: 6-Phospho-D-gluconate => D-Ribulose 5-phosphate. Reaction R01528 (gnd), as in step 3 of reaction sequence 2. Alternatively: Reaction R10221 (gnd), as in step 3 of reaction sequence 2.
Step 4: D-Ribulose 5-phosphate <=> D-Xylulose 5-phosphate (R01529, EC 5.1.3.1). Catalysed by ribulose-phosphate 3-epimerase: rpe (SGO_0198).
Step 5: From the product of step 3: D-Ribulose 5-phosphate <=> D-Ribose 5-phosphate. D-Ribose 5-phosphate <=> D-Ribulose 5-phosphate (R01056, EC 5.3.1.6). Catalysed by ribose 5-phosphate isomerase A: rpiA (SGO_1265).
Step 6: D-Ribose 5-phosphate + D-Xylulose 5-phosphate <=> Sedoheptulose 7-phosphate + D-Glyceraldehyde 3-phosphate. Reaction R01641. No gene is listed for this step.
Step 7: Sedoheptulose 7-phosphate + D-Glyceraldehyde 3-phosphate <=> D-Erythrose 4-phosphate + D-Fructose 6-phosphate. Reaction R08575. No gene is listed for this step.
Step 8: D-Erythrose 4-phosphate + D-Xylulose 5-phosphate <=> D-Fructose 6-phosphate + D-Glyceraldehyde 3-phosphate. Reaction R01067. No gene is listed for this step.
Step 9: D-Fructose 6-phosphate <=> alpha-D-Glucose 6-phosphate. Reaction R13199 (pgi), as in step 2 of reaction sequence 1.
Step 10: alpha-D-Glucose 6-phosphate <=> beta-D-Glucose 6-phosphate (R02739, EC 5.3.1.9). Catalysed by glucose-6-phosphate isomerase: pgi.

## Reaction sequence 7 (genes listed for only part of it)
Step 1: Phosphoenolpyruvate => Oxaloacetate. Orthophosphate + Oxaloacetate <=> H2O + Phosphoenolpyruvate + CO2 (R00345, EC 4.1.1.31). Catalysed by phosphoenolpyruvate carboxylase: ppc (SGO_0760).
Step 2: Oxaloacetate <=> L-Aspartate. Reaction R00355. No gene is listed for this step.
Step 3: L-Aspartate <=> Oxaloacetate. Reaction R00355. No gene is listed for this step.
Step 4: Oxaloacetate => Phosphoenolpyruvate. ATP + Oxaloacetate <=> ADP + Phosphoenolpyruvate + CO2 (R00341, EC 4.1.1.49). Catalysed by phosphoenolpyruvate carboxykinase (ATP): SGO_1656.

## Further reactions
* Acetyl-CoA => Malonyl-CoA. ATP + Acetyl-CoA + HCO3- <=> ADP + Orthophosphate + Malonyl-CoA (R00742, EC 6.4.1.2). Catalysed by acetyl-CoA carboxylase, biotin carboxylase subunit: accC (SGO_1689); acetyl-CoA carboxylase carboxyl transferase subunit alpha: accA (SGO_1687); acetyl-CoA carboxylase carboxyl transferase subunit beta: accD (SGO_1688); acetyl-CoA carboxylase biotin carboxyl carrier protein: accB (SGO_1691).
* D-Erythrose 4-phosphate + Glycerone phosphate => Sedoheptulose 1,7-bisphosphate. Sedoheptulose 1,7-bisphosphate <=> Glycerone phosphate + D-Erythrose 4-phosphate (R01829, EC 4.1.2.13). Catalysed by fructose-bisphosphate aldolase, class II: fba.
* Pyruvate => Phosphoenolpyruvate. ATP + Pyruvate + Orthophosphate <=> AMP + Phosphoenolpyruvate + Diphosphate (R00206, EC 2.7.9.1). Catalysed by pyruvate, orthophosphate dikinase: ppdK (SGO_0810).
* Glycine => L-Serine. 5,10-Methylenetetrahydrofolate + Glycine + H2O <=> Tetrahydrofolate + L-Serine (R00945, EC 2.1.2.1). Catalysed by glycine hydroxymethyltransferase: glyA (SGO_1151).
* Glycine => Ammonia. Glycine + Tetrahydrofolate + NAD+ <=> 5,10-Methylenetetrahydrofolate + Ammonia + CO2 + NADH + H+ (R01221, EC 1.4.1.27). Catalysed by dihydrolipoyl dehydrogenase: SGO_1130.
* Formate + Tetrahydrofolate => 10-Formyltetrahydrofolate. Tetrahydrofolate + Formate + ATP <=> ADP + Orthophosphate + 10-Formyltetrahydrofolate (R00943, EC 6.3.4.3). Catalysed by formate--tetrahydrofolate ligase: fhs-1 (SGO_1210), fhs-2 (SGO_1808).
* 10-Formyltetrahydrofolate => 5,10-Methenyltetrahydrofolate. 5,10-Methenyltetrahydrofolate + H2O <=> 10-Formyltetrahydrofolate + H+ (R01655, EC 3.5.4.9). Catalysed by methylenetetrahydrofolate dehydrogenase (NADP+) / methenyltetrahydrofolate cyclohydrolase: folD (SGO_0690); methenyltetrahydrofolate cyclohydrolase: SGO_1807.
* 5,10-Methenyltetrahydrofolate => 5,10-Methylenetetrahydrofolate. 5,10-Methylenetetrahydrofolate + NADP+ <=> 5,10-Methenyltetrahydrofolate + NADPH (R01220, EC 1.5.1.5). Catalysed by methylenetetrahydrofolate dehydrogenase (NADP+) / methenyltetrahydrofolate cyclohydrolase: folD.
* 5,10-Methylenetetrahydrofolate => 5-Methyltetrahydrofolate. 5-Methyltetrahydrofolate + NAD+ <=> 5,10-Methylenetetrahydrofolate + NADH + H+ (R07168, EC 1.5.1.54). Catalysed by methylenetetrahydrofolate reductase (NADH): metF (SGO_0311).
* Dihydrolipoylprotein => Lipoylprotein. Dihydrolipoylprotein + NAD+ <=> Lipoylprotein + NADH + H+ (R03815, EC 1.8.1.4). Catalysed by dihydrolipoyl dehydrogenase: SGO_1130.
* O-Phospho-L-serine => L-Serine. O-Phospho-L-serine + H2O <=> L-Serine + Orthophosphate (R00582, EC 3.1.3.3). Catalysed by phosphoserine phosphatase: serB (SGO_1430).
* D-Ribose 5-phosphate <=> 5-Phospho-alpha-D-ribose 1-diphosphate. ATP + D-Ribose 5-phosphate <=> AMP + 5-Phospho-alpha-D-ribose 1-diphosphate (R01049, EC 2.7.6.1). Catalysed by ribose-phosphate pyrophosphokinase: SGO_1224, SGO_2106.
* (Z)-But-2-ene-1,2,3-tricarboxylate <=> (2S,3R)-3-Hydroxybutane-1,2,3-tricarboxylate. (2S,3R)-3-Hydroxybutane-1,2,3-tricarboxylate <=> (Z)-But-2-ene-1,2,3-tricarboxylate + H2O (R04425, EC 4.2.1.99). Catalysed by aconitate hydratase A / 2-methylisocitrate dehydratase: acnA.
* Pyruvate => Acetyl-CoA. Pyruvate + CoA + NAD+ <=> Acetyl-CoA + CO2 + NADH + H+ (R00209, EC 1.2.1.104). Catalysed by pyruvate dehydrogenase E1 component subunit alpha: acoA (SGO_1133); pyruvate dehydrogenase E1 component subunit beta: SGO_1132; dihydrolipoyl dehydrogenase: SGO_1130; pyruvate dehydrogenase E2 component (dihydrolipoyllysine-residue acetyltransferase): sucB (SGO_1131).
* 2-Oxoglutarate => Succinyl-CoA. 2-Oxoglutarate + CoA + NAD+ <=> Succinyl-CoA + CO2 + NADH + H+ (R08549, EC 1.2.1.105). Catalysed by dihydrolipoyl dehydrogenase: SGO_1130.
* alpha-D-Glucose 6-phosphate <=> beta-D-Fructose 6-phosphate (R02740, EC 5.3.1.9). Catalysed by glucose-6-phosphate isomerase: pgi.
* L-Serine => Ammonia + Pyruvate. L-Serine <=> Pyruvate + Ammonia (R00220, EC 4.3.1.17, 4.3.1.19). Catalysed by L-serine dehydratase: sdhA (SGO_0019), sdhB (SGO_0020); threonine dehydratase: ilvA (SGO_0529).
* Ammonia => Carbamoyl phosphate. ATP + Ammonia + HCO3- <=> ADP + Carbamoyl phosphate + H2O (R00150, EC 2.7.2.2). Catalysed by carbamate kinase: arcC (SGO_1591).

This pathway is Carbon metabolism - Streptococcus gordonii.
KEGG pathway sgo01200
Class: Pathway map

Carbon metabolism is the most basic aspect of life. This map presents an overall view of central carbon metabolism, where the number of carbons is shown for each compound denoted by a circle, excluding a cofactor (CoA, CoM, THF, or THMPT) that is replaced by an asterisk. The map contains carbon utilization pathways of glycolysis (map00010), pentose phosphate pathway (map00030), and citrate cycle (map00020), and six known carbon fixation pathways (map00710 and map00720) as well as some pathways of methane metabolism (map00680). The six carbon fixation pathways are: (1) reductive pentose phosphate cycle (Calvin cycle) in plants and cyanobacteria that perform oxygenic photosynthesis, (2) reductive citrate cycle in photosynthetic green sulfur bacteria and some chemolithoautotrophs, (3) 3-hydroxypropionate bi-cycle in photosynthetic green nonsulfur bacteria, two variants of 4-hydroxybutyrate pathways in Crenarchaeota called (4) hydroxypropionate-hydroxybutyrate cycle and (5) dicarboxylate-hydroxybutyrate cycle, and (6) reductive acetyl-CoA pathway in methanogenic bacteria.

## Modules complete in this genome
* Cysteine biosynthesis, serine => cysteine (M00021)
* Citrate cycle, first carbon oxidation, oxaloacetate => 2-oxoglutarate (M00010)
* Glycolysis, core module involving three-carbon compounds (M00002)
* PRPP biosynthesis, ribose-5P => PRPP (M00005)
* Pentose phosphate pathway, oxidative phase, glucose-6P => ribulose-5P (M00006)
* Glycolysis (Embden-Meyerhof pathway), glucose => pyruvate (M00001)
* Phosphate acetyltransferase-acetate kinase pathway, acetyl-CoA => acetate (M00579)
* Pyruvate oxidation, pyruvate => acetyl-CoA (M00307)
